A KEGG organism pathway
Organism: Staphylococcus aureus USA300-ISMMS1 (MRSA) (Prokaryotes > Bacteria > Bacilli > Staphylococcus)
Projected from a reference pathway through KEGG orthologs, so not all of it need apply to this organism.

[Reaction sequence 1]
Step 1: UDP-N-acetyl-alpha-D-glucosamine => UDP-2-acetamido-2,6-dideoxy-beta-L-arabino-hexos-4-ulose. UDP-N-acetyl-alpha-D-glucosamine <=> UDP-2-acetamido-2,6-dideoxy-beta-L-arabino-hexos-4-ulose + H2O (R09697, EC 4.2.1.115). Catalysed by UDP-N-acetylglucosamine 4,6-dehydratase: AZ30_00805.
Step 2: UDP-2-acetamido-2,6-dideoxy-beta-L-arabino-hexos-4-ulose <=> UDP-2-acetamido-2,6-dideoxy-beta-L-lyxo-4-hexulose (R12553, EC 1.1.1.367). Catalysed by UDP-2-acetamido-2,6-beta-L-arabino-hexul-4-ose reductase: AZ30_00810.
Step 3: UDP-2-acetamido-2,6-dideoxy-beta-L-lyxo-4-hexulose => UDP-2-acetamido-2,6-dideoxy-beta-L-talose. UDP-2-acetamido-2,6-dideoxy-beta-L-lyxo-4-hexulose + NADPH + H+ <=> UDP-2-acetamido-2,6-dideoxy-beta-L-talose + NADP+ (R12552, EC 1.1.1.367). Catalysed by UDP-2-acetamido-2,6-beta-L-arabino-hexul-4-ose reductase: AZ30_00810.
Step 4: UDP-2-acetamido-2,6-dideoxy-beta-L-talose <=> UDP-N-acetyl-beta-L-fucosamine (R10676, EC 5.1.3.28). Catalysed by UDP-N-acetyl-L-fucosamine synthase: AZ30_00815.

[Reaction sequence 2]
Step 1: UDP-N-acetyl-alpha-D-glucosamine <=> UDP-N-acetyl-D-mannosamine (R00420, EC 5.1.3.14). Catalysed by UDP-N-acetylglucosamine 2-epimerase (non-hydrolysing): AZ30_00860, AZ30_11150.
Step 2: UDP-N-acetyl-D-mannosamine => UDP-N-acetyl-D-mannosaminouronate. UDP-N-acetyl-D-mannosamine + 2 NAD+ + H2O <=> UDP-N-acetyl-D-mannosaminouronate + 2 NADH + 2 H+ (R03317, EC 1.1.1.336). Catalysed by UDP-N-acetyl-D-mannosaminuronic acid dehydrogenase: AZ30_00855.

[Further reactions]
- N-Acetylneuraminate => N-Acetyl-D-mannosamine. N-Acetylneuraminate <=> N-Acetyl-D-mannosamine + Pyruvate (R01811, EC 4.1.3.3). Catalysed by N-acetylneuraminate lyase: AZ30_01620.
- D-Glucose 1-phosphate <=> UDP-glucose. UTP + D-Glucose 1-phosphate <=> Diphosphate + UDP-glucose (R00289, EC 2.7.7.9). Catalysed by UTP--glucose-1-phosphate uridylyltransferase: AZ30_13105.
- N-Acetyl-alpha-D-glucosamine 1-phosphate => UDP-N-acetyl-alpha-D-glucosamine. UTP + N-Acetyl-alpha-D-glucosamine 1-phosphate <=> Diphosphate + UDP-N-acetyl-alpha-D-glucosamine (R00416, EC 2.7.7.23). Catalysed by bifunctional UDP-N-acetylglucosamine pyrophosphorylase / glucosamine-1-phosphate N-acetyltransferase: glmU (AZ30_02445).

The pathway described above: O-Antigen nucleotide sugar biosynthesis - Staphylococcus aureus USA300-ISMMS1 (MRSA)
KEGG pathway saui00541
Class: Metabolism > Glycan biosynthesis and metabolism

[Modules complete in this genome]
- UDP-L-FucNAc biosynthesis, UDP-GlcNAc => UDP-L-FucNAc (M00923)
- UDP-ManNAcA biosynthesis, UDP-GlcNAc => UDP-ManNAcA (M01014)
